# Biosynthesis of nucleotide sugars - Sulfitobacter faviae
KEGG pathway sfav01250
Organism: Sulfitobacter faviae (Prokaryotes > Bacteria > Alphaproteobacteria > Sulfitobacter)
Genes are placed on KEGG's reference pathway by orthology. The organism may not use every step.
Class: Pathway map

[UDP-MurNAc biosynthesis, Fru-6P => UDP-MurNAc (module M00995, complete in this genome)]
Step 1: D-Fructose 6-phosphate => D-Glucosamine 6-phosphate. L-Glutamine + D-Fructose 6-phosphate <=> L-Glutamate + D-Glucosamine 6-phosphate (R00768, EC 2.6.1.16). Catalysed by glutamine---fructose-6-phosphate transaminase (isomerizing): glmS (PL335_05580).
Step 2: D-Glucosamine 6-phosphate => alpha-D-Glucosamine 1-phosphate. alpha-D-Glucosamine 1-phosphate <=> D-Glucosamine 6-phosphate (R02060, EC 5.4.2.10). Catalysed by phosphoglucosamine mutase: glmM (PL335_05150).
Step 3: alpha-D-Glucosamine 1-phosphate => N-Acetyl-alpha-D-glucosamine 1-phosphate. Acetyl-CoA + alpha-D-Glucosamine 1-phosphate <=> CoA + N-Acetyl-alpha-D-glucosamine 1-phosphate (R05332, EC 2.3.1.157). Catalysed by bifunctional UDP-N-acetylglucosamine pyrophosphorylase / glucosamine-1-phosphate N-acetyltransferase: glmU (PL335_05585).
Step 4: N-Acetyl-alpha-D-glucosamine 1-phosphate => UDP-N-acetyl-alpha-D-glucosamine. UTP + N-Acetyl-alpha-D-glucosamine 1-phosphate <=> Diphosphate + UDP-N-acetyl-alpha-D-glucosamine (R00416, EC 2.7.7.23). Catalysed by bifunctional UDP-N-acetylglucosamine pyrophosphorylase / glucosamine-1-phosphate N-acetyltransferase: glmU.
Step 5: UDP-N-acetyl-alpha-D-glucosamine => UDP-N-acetyl-3-(1-carboxyvinyl)-D-glucosamine. Phosphoenolpyruvate + UDP-N-acetyl-alpha-D-glucosamine <=> UDP-N-acetyl-3-(1-carboxyvinyl)-D-glucosamine + Orthophosphate (R00660, EC 2.5.1.7). Catalysed by UDP-N-acetylglucosamine 1-carboxyvinyltransferase: murA (PL335_13215).
Step 6: UDP-N-acetyl-3-(1-carboxyvinyl)-D-glucosamine => UDP-N-acetylmuramate. UDP-N-acetylmuramate + NAD+ <=> UDP-N-acetyl-3-(1-carboxyvinyl)-D-glucosamine + NADH + H+ (R03191, EC 1.3.1.98). Catalysed by UDP-N-acetylmuramate dehydrogenase: murB (PL335_05345). Alternatively: UDP-N-acetylmuramate + NADP+ <=> UDP-N-acetyl-3-(1-carboxyvinyl)-D-glucosamine + NADPH + H+ (R03192, EC 1.3.1.98). Catalysed by UDP-N-acetylmuramate dehydrogenase: murB.

[dTDP-L-Rha biosynthesis, Glc-1P => dTDP-L-Rha (module M00793, complete in this genome)]
Step 1: D-Glucose 1-phosphate => dTDP-glucose. dTTP + D-Glucose 1-phosphate <=> Diphosphate + dTDP-glucose (R02328, EC 2.7.7.24). Catalysed by glucose-1-phosphate thymidylyltransferase: rfbA (PL335_17070), rfbA (PL335_17160).
Step 2: dTDP-glucose => dTDP-4-oxo-6-deoxy-D-glucose. dTDP-glucose <=> dTDP-4-oxo-6-deoxy-D-glucose + H2O (R06513, EC 4.2.1.46). Catalysed by dTDP-glucose 4,6-dehydratase: rfbB (PL335_17060), rfbB (PL335_17150).
Step 3: dTDP-4-oxo-6-deoxy-D-glucose <=> dTDP-4-dehydro-beta-L-rhamnose (R06514, EC 5.1.3.13). Catalysed by dTDP-4-dehydrorhamnose 3,5-epimerase: rfbC (PL335_17055), rfbC (PL335_17145).
Step 4: dTDP-4-dehydro-beta-L-rhamnose => dTDP-L-rhamnose. dTDP-L-rhamnose + NADP+ <=> dTDP-4-dehydro-beta-L-rhamnose + NADPH + H+ (R02777, EC 1.1.1.133). Catalysed by dTDP-4-dehydrorhamnose reductase: rfbD (PL335_17065), rfbD (PL335_17155).

[UDP-Glc biosynthesis, Glc => UDP-Glc (module M00549, complete in this genome)]
Step 1: alpha-D-Glucose => alpha-D-Glucose 6-phosphate. ATP + alpha-D-Glucose <=> ADP + alpha-D-Glucose 6-phosphate (R01786, EC 2.7.1.2). Catalysed by glucokinase: PL335_11210.
Step 2: alpha-D-Glucose 6-phosphate => D-Glucose 1-phosphate. D-Glucose 1-phosphate <=> alpha-D-Glucose 6-phosphate (R00959, EC 5.4.2.2). Catalysed by phosphomannomutase / phosphoglucomutase: PL335_11015.
Step 3: D-Glucose 1-phosphate => UDP-glucose. UTP + D-Glucose 1-phosphate <=> Diphosphate + UDP-glucose (R00289, EC 2.7.7.9). Catalysed by UTP--glucose-1-phosphate uridylyltransferase: galU (PL335_00060).

[GDP-Man biosynthesis, Fru-6P => GDP-Man (module M01000, complete in this genome)]
Step 1: D-Fructose 6-phosphate <=> D-Mannose 6-phosphate. D-Mannose 6-phosphate <=> D-Fructose 6-phosphate (R00772, EC 5.3.1.8). Catalysed by mannose-1-phosphate guanylyltransferase / mannose-6-phosphate isomerase: PL335_17075.
Step 2: D-Mannose 6-phosphate <=> D-Mannose 1-phosphate (R01818, EC 5.4.2.8). Catalysed by phosphomannomutase / phosphoglucomutase: PL335_11015.
Step 3: D-Mannose 1-phosphate => GDP-mannose. GTP + D-Mannose 1-phosphate <=> Diphosphate + GDP-mannose (R00885, EC 2.7.7.13). Catalysed by mannose-1-phosphate guanylyltransferase / mannose-6-phosphate isomerase: PL335_17075.

[UDP-GlcA/GalA biosynthesis, UDP-Glc => UDP-GlcA => UDP-GalA (module M00999, complete in this genome)]
Step 1: UDP-glucose => UDP-glucuronate. UDP-glucose + H2O + 2 NAD+ <=> UDP-glucuronate + 2 NADH + 2 H+ (R00286, EC 1.1.1.22). Catalysed by UDPglucose 6-dehydrogenase: PL335_15660.
Step 2: UDP-glucuronate <=> UDP-D-galacturonate (R01385, EC 5.1.3.6). Catalysed by UDP-glucuronate 4-epimerase: PL335_04075.

[UDP-ManNAc3NAcA biosynthesis, UDP-GlcNAc => UDP-ManNAc3NAcA (module M01035, partly present)]
Step 1: UDP-N-acetyl-alpha-D-glucosamine => UDP-N-acetyl-2-amino-2-deoxy-D-glucuronate. UDP-N-acetyl-alpha-D-glucosamine + 2 NAD+ + H2O <=> UDP-N-acetyl-2-amino-2-deoxy-D-glucuronate + 2 NADH + 2 H+ (R00421, EC 1.1.1.136). Catalysed by UDP-N-acetyl-D-glucosamine dehydrogenase: PL335_17215.
Step 2: UDP-N-acetyl-2-amino-2-deoxy-D-glucuronate => UDP-2-acetamido-2-deoxy-alpha-D-ribo-hex-3-uluronate. UDP-N-acetyl-2-amino-2-deoxy-D-glucuronate + NAD+ <=> UDP-2-acetamido-2-deoxy-alpha-D-ribo-hex-3-uluronate + NADH + H+ (R10140, EC 1.1.1.335). Catalysed by UDP-N-acetyl-2-amino-2-deoxyglucuronate dehydrogenase: PL335_17210.
Step 3: UDP-2-acetamido-2-deoxy-alpha-D-ribo-hex-3-uluronate => UDP-2-acetamido-3-amino-2,3-dideoxy-alpha-D-glucuronate. UDP-2-acetamido-2-deoxy-alpha-D-ribo-hex-3-uluronate + L-Glutamate <=> UDP-2-acetamido-3-amino-2,3-dideoxy-alpha-D-glucuronate + 2-Oxoglutarate (R10141, EC 2.6.1.98). Catalysed by UDP-2-acetamido-2-deoxy-ribo-hexuluronate aminotransferase: PL335_17200.
Step 4: UDP-2-acetamido-3-amino-2,3-dideoxy-alpha-D-glucuronate => UDP-2,3-diacetamido-2,3-dideoxy-alpha-D-glucuronate. Acetyl-CoA + UDP-2-acetamido-3-amino-2,3-dideoxy-alpha-D-glucuronate <=> CoA + UDP-2,3-diacetamido-2,3-dideoxy-alpha-D-glucuronate (R10100, EC 2.3.1.201). Catalysed by UDP-2-acetamido-3-amino-2,3-dideoxy-glucuronate N-acetyltransferase: PL335_17205.
Step 5: UDP-2,3-diacetamido-2,3-dideoxy-alpha-D-glucuronate => UDP-2,3-diacetamido-2,3-dideoxy-alpha-D-mannuronate. Reaction R09600. No gene is listed for this step.

[CMP-KDO biosynthesis, ribulose-5P => CMP-KDO (module M00063, partly present)]
Step 1: D-Ribulose 5-phosphate => D-Arabinose 5-phosphate. D-Arabinose 5-phosphate <=> D-Ribulose 5-phosphate (R01530, EC 5.3.1.13). Catalysed by arabinose-5-phosphate isomerase: PL335_00870.
Step 2: D-Arabinose 5-phosphate => 3-Deoxy-D-manno-octulosonate 8-phosphate. 3-Deoxy-D-manno-octulosonate 8-phosphate + Orthophosphate <=> Phosphoenolpyruvate + D-Arabinose 5-phosphate + H2O (R03254, EC 2.5.1.55). Catalysed by 2-dehydro-3-deoxyphosphooctonate aldolase (KDO 8-P synthase): kdsA (PL335_11010).
Step 3: 3-Deoxy-D-manno-octulosonate 8-phosphate => 3-Deoxy-D-manno-octulosonate. Reaction R03350. No gene is listed for this step.
Step 4: 3-Deoxy-D-manno-octulosonate => CMP-3-deoxy-D-manno-octulosonate. CTP + 3-Deoxy-D-manno-octulosonate <=> Diphosphate + CMP-3-deoxy-D-manno-octulosonate (R03351, EC 2.7.7.38). Catalysed by 3-deoxy-manno-octulosonate cytidylyltransferase (CMP-KDO synthetase): PL335_00070.

[UDP-MurNAc biosynthesis, anhMurNAc => UDP-MurNAc (module M00996, partly present)]
Step 1: 1,6-Anhydro-N-acetyl-beta-muramate => N-Acetylmuramic acid 6-phosphate. ATP + 1,6-Anhydro-N-acetyl-beta-muramate + H2O <=> ADP + N-Acetylmuramic acid 6-phosphate (R12755, EC 2.7.1.170). Catalysed by anhydro-N-acetylmuramic acid kinase: PL335_08410.
Step 2: N-Acetylmuramic acid 6-phosphate => N-Acetylmuramate. Reaction R11785. No gene is listed for this step.
Step 3: N-Acetylmuramate => N-Acetylmuramic acid alpha-1-phosphate. N-Acetylmuramate + ATP <=> N-Acetylmuramic acid alpha-1-phosphate + ADP (R11024, EC 2.7.1.221). Catalysed by N-acetylmuramate 1-kinase: PL335_00455.
Step 4: N-Acetylmuramic acid alpha-1-phosphate => UDP-N-acetylmuramate. N-Acetylmuramic acid alpha-1-phosphate + UTP <=> UDP-N-acetylmuramate + Diphosphate (R11025, EC 2.7.7.99). Catalysed by N-acetyl-alpha-D-muramate 1-phosphate uridylyltransferase: PL335_00450.

[Further reactions]
* UDP-N-acetyl-alpha-D-glucosamine => UDP-2-acetamido-4-dehydro-2,6-dideoxyglucose. UDP-N-acetyl-alpha-D-glucosamine <=> UDP-2-acetamido-4-dehydro-2,6-dideoxyglucose + H2O (R10266, EC 4.2.1.135). Catalysed by UDP-N-acetylglucosamine 4,6-dehydratase: PL335_17130.
* UDP-glucose <=> UDP-alpha-D-galactose (R00291, EC 5.1.3.2). Catalysed by UDP-glucose 4-epimerase: galE (PL335_16985).
* alpha-D-Glucose 6-phosphate <=> D-Fructose 6-phosphate (R13199, EC 5.3.1.9). Catalysed by glucose-6-phosphate isomerase: pgi (PL335_07200).
* N-Acetyl-D-glucosamine => N-Acetyl-alpha-D-glucosamine 1-phosphate. N-Acetyl-D-glucosamine + ATP <=> N-Acetyl-alpha-D-glucosamine 1-phosphate + ADP (R08968, EC 2.7.1.162, 2.7.1.-). Catalysed by N-acetylmuramate 1-kinase: PL335_00455.
* D-Fructose => D-Fructose 6-phosphate. ATP + D-Fructose <=> ADP + D-Fructose 6-phosphate (R00760, EC 2.7.1.4). Catalysed by fructokinase: PL335_13335.

[Modules complete in this genome]
* UDP-Glc biosynthesis, Glc => UDP-Glc (M00549)
* dTDP-L-Rha biosynthesis, Glc-1P => dTDP-L-Rha (M00793)
* UDP-GlcNAc biosynthesis, prokaryotes, Fru-6P => UDP-GlcNAc (M00909)
* UDP-MurNAc biosynthesis, Fru-6P => UDP-MurNAc (M00995)
* UDP-GlcA/GalA biosynthesis, UDP-Glc => UDP-GlcA => UDP-GalA (M00999)
* GDP-Man biosynthesis, Fru-6P => GDP-Man (M01000)
